Cardiolipin Biosynthesis CL(18:0/18:1(9Z)/20:1(11Z)/20:1(13Z)) (SMP0081343, PW082359)

Organism: Arabidopsis thaliana
Category: Metabolite Pathway / Metabolic

Description
Cardiolipin (CL) is an important component of the inner mitochondrial membrane, and it is essential for the optimal function of numerous enzymes that are involved in mitochondrial energy metabolism (Wikipedia). Cardiolipin biosynthesis occurs mainly in the mitochondria. All membrane-localized enzymes are coloured dark green in the image. First, dihydroxyacetone phosphate (or glycerone phosphate) from glycolysis is used by the chloroplastic enzyme glycerol-3-phosphate dehydrogenase [NAD(+)] to synthesize sn-glycerol 3-phosphate. Second, the mitochondrial enzyme glycerol-3-phosphate acyltransferase esterifies an acyl-group to the sn-1 position of sn-glycerol 3-phosphate to form 1-acyl-sn-glycerol 3-phosphate (lysophosphatidic acid or LPA). Third, the enzyme 1-acyl-sn-glycerol-3-phosphate acyltransferase converts LPA into phosphatidic acid (PA or 1,2-diacyl-sn-glycerol 3-phosphate) by esterifying an acyl-group to the sn-2 position of the glycerol backbone. PA is then transferred to the inner mitochondrial membrane to continue cardiolipin synthesis. Fourth, magnesium-dependent phosphatidate cytidylyltransferase catalyzes the conversion of PA into CDP-diacylglycerol. Fifth, CDP-diacylglycerol--glycerol-3-phosphate 3-phosphatidyltransferase synthesizes phosphatidylglycerophosphate (PGP). Sixth, phosphatidylglycerophosphatase and protein-tyrosine phosphatase dephosphorylates PGP to form phosphatidylglycerol (PG). Last, cardiolipin synthase catalyzes the synthesis of cardiolipin by transferring a phosphatidyl group from a second CDP-diacylglycerol to PG. It requires a divalent metal cation cofactor.

Reactions
1. NADH + Dihydroxyacetone phosphate + Hydrogen Ion => NAD + Glycerol 3-phosphate; catalysed by Glycerol-3-phosphate dehydrogenase [NAD(+)], chloroplastic (DHAPRD)
2. Stearoyl-CoA + Glycerol 3-phosphate => Coenzyme A + LPA(18:0/0:0); catalysed by glycerol-3-phosphate acyltransferase 1 (GPAT1)
3. LPA(18:0/0:0) + Oleoyl-CoA => Coenzyme A + PA(18:0/18:1(9Z)); catalysed by 1-acyl-sn-glycerol-3-phosphate acyltransferase 3 (LPAT3)
4. Transport: PA(18:0/18:1(9Z)) [Mitochondrial Outer Membrane] => PA(18:0/18:1(9Z)) [Mitochondrial Inner Membrane]
5. Cytidine triphosphate + PA(18:0/18:1(9Z)) => CDP-DG(18:0/18:1(9Z)) + Pyrophosphate; catalysed by Phosphatidate cytidylyltransferase 1 (CDS1); EC 2.7.7.41
6. CDP-DG(18:0/18:1(9Z)) + Glycerol 3-phosphate => Cytidine monophosphate + PGP(18:0/18:1(9Z)); catalysed by CDP-diacylglycerol--glycerol-3-phosphate 3-phosphatidyltransferase 1, chloroplastic (PGP1); EC 2.7.8.5
7. Water + PGP(18:0/18:1(9Z)) => PG(18:0/18:1(9Z)) + Phosphate; catalysed by Putative dual specificity protein phosphatase DSP8 (AT2G35680)
8. PG(18:0/18:1(9Z)) + CDP-DG(20:1(11Z)/20:1(13Z)) => Cytidine monophosphate + CL(18:0/18:1(9Z)/20:1(11Z)/20:1(13Z)); catalysed by Cardiolipin synthase (CMP-forming), mitochondrial (CLS)

Linked pathways
Glycolysis via Dihydroxyacetone phosphate

Proteins
Cardiolipin synthase (CMP-forming), mitochondrial (CLS, Q93YW7); Phosphatidate cytidylyltransferase 1 (CDS1, O04928); 1-acyl-sn-glycerol-3-phosphate acyltransferase 3 (LPAT3, Q9SYC8); Putative dual specificity protein phosphatase DSP8 (AT2G35680, Q9ZQP1); glycerol-3-phosphate acyltransferase 1 (GPAT1, Q9SHJ5); CDP-diacylglycerol--glycerol-3-phosphate 3-phosphatidyltransferase 1, chloroplastic (PGP1, O80952); Glycerol-3-phosphate dehydrogenase [NAD(+)] 1, chloroplastic (DHAPRD, Q9SCX9)

Metabolites
CDP-DG(18:0/18:1(9Z)); CDP-DG(20:1(11Z)/20:1(13Z)); CL(18:0/18:1(9Z)/20:1(11Z)/20:1(13Z)); Coenzyme A; Cytidine monophosphate; Cytidine triphosphate; Dihydroxyacetone phosphate; Glycerol 3-phosphate; Hydrogen Ion; LPA(18:0/0:0); NAD; NADH; Oleoyl-CoA; PA(18:0/18:1(9Z)); PG(18:0/18:1(9Z)); PGP(18:0/18:1(9Z)); Phosphate; Pyrophosphate; Stearoyl-CoA; Water

References
PMID 22409430, PMID 22303259, PMID 9628582, PMID 27862469, PMID 14593172, PMID 12897259, PMID 11130712, PMID 14993207, PMID 9085581, PMID 12068104, PMID 10617197